One subsystem of AGORA2 Escherichia coli 2865200, a genome-scale metabolic model of Escherichia coli 2865200, version 2.01: 4 reactions and 9 genes.

reaction | equation | compartment | EC | gene rule | PMID
geranyl-diphosphate diphosphate-lyase [(3R)-linalool-forming] | Geranyl diphosphate + Water <=> (3R)-Linalool + Diphosphate | cytosol | - | EC2865200_RS19150 or WP_000424181.1 | -
geranial:NAD+ oxidoreductase | Water + Nicotinamide adenine dinucleotide + trans-Citral <=> Geranic acid + 2 proton + Nicotinamide adenine dinucleotide - reduced | cytosol | - | EC2865200_RS07470 or WP_001289165.1 or WP_000799956.1 | -
3-hydroxy-5-methylhex-4-enoyl-CoA:NAD+ oxidoreductase | 3-Hydroxy-5-methylhex-4-enoyl-CoA + Nicotinamide adenine dinucleotide <=> 5-Methyl-3-oxo-4-hexenoyl-CoA + proton + Nicotinamide adenine dinucleotide - reduced | cytosol | - | EC2865200_RS12655 or EC2865200_RS05210 | -
3-hydroxy-3-(4-methylpent-3-en-1-yl)glutaryl-CoA acetate-lyase | 3-Hydroxy-3-(4-methylpent-3-en-1-yl)glutaryl-CoA <=> 7-Methyl-3-oxo-6-octenoyl-CoA + Acetate | cytosol | - | EC2865200_RS08230 or WP_000224721.1 | -

Subsystem: Geraniol degradation